Organism: Bacteroides caccae
Category: Metabolite Pathway / Metabolic
Propagated by homology from SMP0653520

Summary
The metabolism of 1-Acyl-sn-glycero-3-phosphoethanolamine compounds represents a tightly coordinated sequence of biosynthetic and degradative processes that connect lipid metabolism with central carbon pathways such as glycolysis. The pathway typically begins with the formation of glycerol 3-phosphate, generated through the NADPH-dependent reduction of dihydroxyacetone phosphate (DHAP) by glycerol-3-phosphate dehydrogenase, linking the lipid pathway to glycolytic intermediates. This glycerol 3-phosphate then serves as a foundational scaffold for phospholipid biosynthesis. In the first acylation step, glycerol-3-phosphate acyltransferase transfers an acyl group from a corresponding acyl-CoA (such as lauroyl-, myristoyl-, or palmitoyl-CoA) to the sn-1 position, producing a lysophosphatidic acid (LysoPA) species. A second acyl chain, typically unsaturated, is added at the sn-2 position by 1-acylglycerol-3-phosphate O-acyltransferase, forming a fully acylated phosphatidic acid (PA). This PA is then activated by CDP-diglyceride synthetase using cytidine triphosphate (CTP) to yield CDP-diacylglycerol (CDP-DG), a key intermediate in the biosynthesis of phospholipids. Through the action of phosphatidylserine synthase, L-serine is incorporated to form phosphatidylserine (PS), which is subsequently decarboxylated by phosphatidylserine decarboxylase to produce phosphatidylethanolamine (PE). This PE can then undergo N-acylation of its ethanolamine headgroup, catalyzed by phospholipase A1, which transfers an additional acyl group (often saturated) from an acyl-CoA to form 1-Acyl-sn-glycero-3-phosphoethanolamine (N-acyl-PE). At this point, the N-acyl-PE molecule may function as a membrane-associated signaling or structural lipid. However, it can also be routed back into central metabolism. Glycerophosphoryl diester phosphodiesterase hydrolyzes the compound to yield 1-acyl-sn-glycerol 3-phosphate, ethanolamine, and a proton. The liberated ethanolamine is further catabolized by ethanolamine ammonia-lyase, which converts it into acetaldehyde and ammonia. Acetaldehyde is then oxidized by acetaldehyde dehydrogenase in the presence of NAD⁺ and Coenzyme A to form acetyl-CoA, a core metabolic intermediate that feeds directly into the TCA cycle or glycolysis via the acetyl-CoA.

Pathway: 2-Acyl-sn-glycero-3-phosphoethanolamine (N-C18:0) metabolism (SMP0678793)